AGORA2 Escherichia coli KTE68: genome-scale metabolic model of Escherichia coli KTE68 (version 2.01)
AGORA2 reconstructs the metabolism of human-associated microbes: drafts from KBase/ModelSEED refined with the DEMETER pipeline (Heinken et al. 2023, PMID 36658342).

The model has 3632 reactions, 3146 metabolites and 1459 genes. Metabolites by compartment: cytosol 2020, extracellular space 563, periplasm 563.

Subsystems (reactions, genes):
- Transport, periplasmatic: 1157, 0
- Exchange/demand reaction: 584, 115
- Glycerophospholipid metabolism: 207, 77
- Drug metabolism: 185, 4
- Fatty acid synthesis: 132, 14
- Nucleotide interconversion: 86, 73
- Arginine and proline metabolism: 46, 70
- Reactions with no subsystem: 41, 20
- Cell wall biosynthesis: 40, 42
- Glycolysis/gluconeogenesis: 36, 67
- Xenobiotics metabolism: 35, 44
- Pyruvate metabolism: 34, 68
- Valine, leucine, and isoleucine metabolism: 33, 39
- Phenylalanine metabolism: 33, 39
- Pentose and glucuronate interconversions: 31, 54
- Pentose phosphate pathway: 31, 47
- Methionine and cysteine metabolism: 30, 40
- Lipopolysaccharide biosynthesis: 30, 33
- Folate metabolism: 29, 33
- Fructose and mannose metabolism: 29, 65
- Ubiquinone and other terpenoid-quinone biosynthesis: 28, 18
- Citric acid cycle: 26, 40
- Starch and sucrose metabolism: 25, 33
- Flavonoid, isoflavonoid, and polyphenol metabolism: 23, 21
- Pyrimidine synthesis: 23, 21
- Vitamin B12 metabolism: 22, 18
- Glycine, serine, alanine, and threonine metabolism: 22, 39
- Glyoxylate and dicarboxylate metabolism: 21, 44
- Lysine metabolism: 21, 24
- Fatty acid oxidation: 20, 24
- NAD metabolism: 20, 27
- Terpenoid backbone biosynthesis: 20, 16
- Biotin metabolism: 19, 12
- Aminosugar metabolism: 19, 30
- Propanoate metabolism: 18, 38
- Tyrosine metabolism: 18, 33
- Tryptophan metabolism: 18, 29
- Peptide metabolism: 18, 11
- Purine catabolism: 17, 24
- Histidine metabolism: 17, 23
- Pyrimidine catabolism: 16, 21
- Miscellaneous: 16, 29
- Vitamin B2 metabolism: 16, 21
- Vitamin B6 metabolism: 15, 19
- Thiamine metabolism: 15, 22
- Galactose metabolism: 15, 21
- Sulfur metabolism: 14, 20
- CoA synthesis: 13, 11
- Purine synthesis: 13, 14
- Sphingolipid metabolism: 13, 8
- Alanine and aspartate metabolism: 13, 24
- Glutathione metabolism: 12, 23
- Glutamate metabolism: 12, 24
- Inositol phosphate metabolism: 11, 10
- Urea cycle: 9, 17
- Heme synthesis: 9, 12
- Ascorbate and aldarate metabolism: 8, 15
- Butanoate metabolism: 8, 10
- Beta-alanine metabolism: 8, 19
- N-glycan degradation: 8, 8
- Plant polysaccharide degradation: 7, 8
- Nucleotide sugar metabolism: 7, 22
- Nitrogen metabolism: 7, 6
- Aminobenzoate degradation: 6, 9
- Methane metabolism: 6, 7
- Bile acid metabolism: 6, 2
- Others: 6, 8
- O-glycan degradation: 5, 2
- Unassigned: 5, 8
- Benzoate degradation: 4, 4
- Nucleotide salvage pathway: 4, 6
- Phenylpropanoid biosynthesis: 4, 2
- Cholesterol metabolism: 4, 3
- Squalene and cholesterol synthesis: 4, 9
- Geraniol degradation: 4, 9
- Vitamin A metabolism: 4, 12
- Fluorobenzoate degradation: 3, 1
- Tetrahydrobiopterin metabolism: 3, 2
- Fatty acid biosynthesis: 3, 2
- Taurine and hypotaurine metabolism: 3, 7
- ROS detoxification: 3, 9
- Zeatin biosynthesis: 2, 2
- Toluene degradation: 2, 3
- Atrazine degradation: 2, 2
- Steroid metabolism: 2, 4
- Biosynthesis of siderophore group nonribosomal peptides: 2, 3
- Polyketide sugar unit biosynthesis: 2, 2
- Primary amine metabolism: 2, 2
- Diterpenoid biosynthesis: 2, 1
- tRNA Charging: 2, 3
- Bile acid synthesis: 2, 10
- Histone phosphorylation: 2, 5
- Limonene and pinene degradation: 2, 3
- Naphthalene degradation: 2, 4
- CoA catabolism: 2, 3
- Isoquinoline alkaloid biosynthesis: 2, 2
- Selenoamino acid metabolism: 2, 4
- Carbon fixation pathways in prokaryotes: 1, 4
- Glycine, serine and threonine metabolism: 1, 1
- Transport, extracellular: 1, 0
- C5-branched dibasic acid metabolism: 1, 2
- Nicotine degradation: 1, 1
- Heparan sulfate degradation: 1, 1
- Inorganic ion metabolism: 1, 1
- Glycosphingolipid metabolism: 1, 2
- Arachidonic acid metabolism: 1, 2
- D-Arginine and D-ornithine metabolism: 1, 2
- Cyanoamino acid metabolism: 1, 4
- Oxidative phosphorylation: 1, 2
- Lipoate metabolism: 1, 2
- Carbon fixation in photosynthetic organisms: 1, 1